AGORA2 Salmonella enterica subsp enterica serovar Typhimurium str STm11: Tryptophan metabolism
Organism: Salmonella enterica subsp enterica serovar Typhimurium str STm11
16 reactions and 28 genes.

- 5-hydroxy-L-tryptophan + H+ -> CO2 + Serotonin in the cytosol. 5-Hydroxy-L-Tryptophan Decarboxy-Lyase (EC 4.1.1.28), encoded by B579_RS50710 or WP_001005548.1.
- 5-hydroxykynurenine + H+ -> 5-Hydroxykynurenamine + CO2 in the cytosol. 5-Hydroxykynurenamine Decarboxy-Lyase (EC 4.1.1.28), encoded by WP_001005548.1 or B579_RS50710.
- 2 Acetyl-CoA <-> Acetoacetyl-CoA + CoA in the cytosol. Acetyl Coenzyme A C-Acetyltransferase (EC 2.3.1.9), encoded by (B579_RS39360 or WP_000438778.1 or WP_001248125.1 or B579_RS42165) or (B579_RS48335 or B579_RS39360 or B579_RS42165 or WP_000665977.1).
- chorismate + L-glutamine -> anthranilate + L-glutamate + H+ + Pyruvate in the cytosol. anthranilate synthase (EC 4.1.3.27), encoded by 1218151.3.1812_1.peg or 1218151.3.1813_2_5.peg.
- anthranilate + 5-Phospho-alpha-D-ribose 1-diphosphate -> Diphosphate + N-(5-Phospho-D-ribosyl)anthranilate in the cytosol. anthranilate phosphoribosyltransferase (EC 2.4.2.18), encoded by 1218151.3.1813_2_5.peg.
- N-(5-Phospho-D-ribosyl)anthranilate <-> 1-(2-Carboxyphenylamino)-1-deoxy-D-ribulose 5-phosphate in the cytosol. phosphoribosylanthranilate isomerase (EC 5.3.1.24), encoded by 1218151.3.1814_9_6.peg.
- 1-(2-Carboxyphenylamino)-1-deoxy-D-ribulose 5-phosphate + H+ -> C-(3-Indolyl)-glycerol 3-phosphate + CO2 + H2O in the cytosol. indole-3-glycerol-phosphate synthase (EC 4.1.1.48), encoded by 1218151.3.1814_9_6.peg.
- C-(3-Indolyl)-glycerol 3-phosphate + L-serine -> Glyceraldehyde 3-phosphate + H2O + L-tryptophan in the cytosol. tryptophan synthase (indoleglycerol phosphate) (EC 4.2.1.20), encoded by 1218151.3.1815_11.peg or 1218151.3.1816_10.peg.
- C-(3-Indolyl)-glycerol 3-phosphate <-> Glyceraldehyde 3-phosphate + Indole in the cytosol. (1S,2R)-1-C-(indol-3-yl)glycerol 3-phosphate (EC 4.2.1.20), encoded by (B579_RS31025 and B579_RS31030) or B579_RS44865.
- Indole + L-serine -> H2O + L-tryptophan in the cytosol. tryptophan synthase (indole) (EC 4.2.1.122, 4.2.1.20), encoded by (B579_RS31030 and B579_RS31025) or B579_RS44865.
- H+ + L-tryptophan -> CO2 + Tryptamine in the cytosol. L-Tryptophan Decarboxy-Lyase (EC 4.1.1.28), encoded by WP_001005548.1 or B579_RS50710.
- chorismate + Ammonium -> anthranilate + H2O + H+ + Pyruvate in the cytosol. anthranilate synthase 2 (EC 4.1.3.27), encoded by (B579_RS31010 and B579_RS31015) or (WP_000052224.1 or B579_RS44885).
- 5-(beta-Formylethyl)-4,6-dihydroxypicolinate + H2O + NADP+ <-> 5-(beta-Carboxyethyl)-4,6-dihydroxypicolinate + 2 H+ + NADPH in the cytosol. 5-(2-Formylethyl)-4,6-dihydroxypicolinate: NADP+ Oxidoreductase, encoded by WP_001289141.1 or WP_000799940.1 or B579_RS39040.
- 5-(beta-Formylethyl)-4,6-dihydroxypicolinate + H2O + NAD+ <-> 5-(beta-Carboxyethyl)-4,6-dihydroxypicolinate + 2 H+ + NADH in the cytosol. 5-(2-Formylethyl)-4,6-dihydroxypicolinate: NAD+ Oxidoreductase, encoded by WP_001289141.1 or B579_RS39040 or WP_000799940.1.
- 2 3-hydroxyanthranilate + 4 O2 -> Cinnavalininate + 2 Hydrogen peroxide + 4 H+ + 2 superoxide in the cytosol. Catalase (EC 1.11.1.6), encoded by B579_RS50770 or WP_000488349.1 or B579_RS45865 or WP_000019119.1.
- cis,cis-2-amino-3-(3-oxoprop-1-enyl)but-2-enedioate + H+ -> 2-aminomuconate 6-semialdehyde(1-) + CO2 in the cytosol. Picolinic Acid Decarboxylase (EC 4.1.1.45), encoded by WP_001265689.1.

Genes: B579_RS50710, WP_001005548.1, B579_RS39360, WP_000438778.1, WP_001248125.1, B579_RS42165, B579_RS48335, WP_000665977.1, 1218151.3.1813_2_5.peg, 1218151.3.1812_1.peg, B579_RS31010, B579_RS31015, WP_000052224.1, B579_RS44885, WP_001289141.1, WP_000799940.1, B579_RS39040, B579_RS50770, WP_000488349.1, B579_RS45865, WP_000019119.1, 1218151.3.1814_9_6.peg, WP_001265689.1, 1218151.3.1815_11.peg, 1218151.3.1816_10.peg, B579_RS31030, B579_RS31025, B579_RS44865